Achromobacter xylosoxidans GCF_003031105.1 (cristalzucsd/Achromobacter_xylosoxidans): Transport, Outer Membrane Porin
Organism: Achromobacter xylosoxidans
92 reactions and 38 genes.
The model file names no subsystems; reactions are grouped by the subsystem or pathway that their identifiers have in BiGG, VMH, KEGG or MetaCyc, so a group may be only a fragment of its pathway.

1. Acetate transport via diffusion (extracellular to periplasm) (ACtex)
   Acetate [extracellular] ⇌ Acetate [periplasm]
   Genes: I6I48_RS11730

2. L-glutamate transport via diffusion (extracellular to periplasm) (GLUtex)
   L-Glutamate [extracellular] ⇌ L-Glutamate [periplasm]

3. Glycine transport via diffusion (extracellular to periplasm) (GLYtex)
   Glycine [extracellular] ⇌ Glycine [periplasm]

4. Glycerol transport via diffusion (extracellular to periplasm) (GLYCtex)
   Glycerol [extracellular] ⇌ Glycerol [periplasm]

5. Proton transport via diffusion (extracellular to periplasm) (Htex)
   H+ [extracellular] ⇌ H+ [periplasm]

6. H2O transport via diffusion (extracellular to periplasm) (H2Otex)
   H2O [extracellular] ⇌ H2O [periplasm]

7. D-galactonate transport via diffusion (extracellular to periplasm) (GALCTNtex)
   D-Galactonate [extracellular] ⇌ D-Galactonate [periplasm]
   Genes: I6I48_RS14650 or I6I48_RS00255 or I6I48_RS23810 or I6I48_RS26075

8. D-glucosamine transport via diffusion (extracellular to periplasm) (GAMtex)
   D-Glucosamine [extracellular] ⇌ D-Glucosamine [periplasm]

9. Gamma-butyrobetaine transport via diffusion (extracellular to periplasm) (GBBTNtex)
   Gamma-butyrobetaine [extracellular] ⇌ Gamma-butyrobetaine [periplasm]
   Genes: G_WP_026382589__46__1

10. L-lactate transport via diffusion (extracellular to periplasm) (L_LACtex)
   L-Lactate [extracellular] ⇌ L-Lactate [periplasm]

11. Hexanoate transport via diffusion (extracellular to periplasm) (HXAtex)
   Hexanoate (n-C6:0) [extracellular] ⇌ Hexanoate (n-C6:0) [periplasm]

12. Hypoxanthine transport via diffusion (extracellular to periplasm) (HYXNtex)
   Hypoxanthine [extracellular] ⇌ Hypoxanthine [periplasm]

13. L-isoleucine transport via diffusion (extracellular to periplasm) (ILEtex)
   L-Isoleucine [extracellular] ⇌ L-Isoleucine [periplasm]

14. Potassium transport via diffusion (extracellular to periplasm) (Ktex)
   Potassium [extracellular] ⇌ Potassium [periplasm]

15. D-gluconate transport via diffusion (extracellular to periplasm) (GLCNtex)
   D-Gluconate [extracellular] ⇌ D-Gluconate [periplasm]

16. L-glutamine transport via diffusion (extracellular to periplasm) (GLNtex)
   L-Glutamine [extracellular] ⇌ L-Glutamine [periplasm]

17. Oxygen transport via diffusion (extracellular to periplasm) (O2tex)
   O2 [extracellular] ⇌ O2 [periplasm]

18. L-aspartate transport via diffusion (extracellular to periplasm) (ASPtex)
   L-Aspartate [extracellular] ⇌ L-Aspartate [periplasm]

19. L-phenylalanine transport via diffusion (extracellular to periplasm) (PHEtex)
   L-Phenylalanine [extracellular] ⇌ L-Phenylalanine [periplasm]

20. Phosphate transport via diffusion (extracellular to periplasm) (PItex)
   Phosphate [extracellular] ⇌ Phosphate [periplasm]

21. L-lysine transport via diffusion (extracellular to periplasm) (LYStex)
   L-Lysine [extracellular] ⇌ L-Lysine [periplasm]

22. D-fructose transport via diffusion (extracellular to periplasm) (FRUtex)
   D-Fructose [extracellular] ⇌ D-Fructose [periplasm]

23. Fumarate transport via diffusion (extracellular to periplasm) (FUMtex)
   Fumarate [extracellular] ⇌ Fumarate [periplasm]

24. Iron (II) transport via diffusion (extracellular to periplasm) (FE2tex)
   Fe2+ [extracellular] ⇌ Fe2+ [periplasm]
   Genes: I6I48_RS22650 or ompA

25. Nitrite transport via diffusion (extracellular to periplasm) (NO2tex)
   Nitrite [extracellular] ⇌ Nitrite [periplasm]
   Genes: G_WP_049074042__46__1 or G_WP_070781570__46__1

26. Pantothenate transport via diffusion (extracellular to periplasm) (PNTOtex)
   (R)-Pantothenate [extracellular] ⇌ (R)-Pantothenate [periplasm]

27. Urea transport via diffusion (extracellular to periplasm) (UREAtex)
   Urea [extracellular] ⇌ Urea [periplasm]

28. L-valine transport via diffusion (extracellular to periplasm) (VALtex)
   L-Valine [extracellular] ⇌ L-Valine [periplasm]

29. L-serine transport via diffusion (extracellular to periplasm) (SERtex)
   L-Serine [extracellular] ⇌ L-Serine [periplasm]

30. Nitric oxide transport via diffusion (extracellular to periplasm) (NOtex)
   Nitric oxide [extracellular] ⇌ Nitric oxide [periplasm]

31. Nitrious oxide transport via diffusion (extracellular to periplasm) (N2Otex)
   Nitrous oxide [extracellular] ⇌ Nitrous oxide [periplasm]

32. Phenethylamine transport via diffusion (extracellular to periplasm) (PEAMNtex)
   Phenethylamine [extracellular] ⇌ Phenethylamine [periplasm]

33. Sulfite transport via diffusion (extracellular to periplasm) (SO3tex)
   Sulfite [extracellular] ⇌ Sulfite [periplasm]
   Genes: I6I48_RS29195

34. Sulfate transport via diffusion (extracellular to periplasm) (SO4tex)
   Sulfate [extracellular] ⇌ Sulfate [periplasm]

35. Succinate transport via diffusion (extracellular to periplasm) (SUCCtex)
   Succinate [extracellular] ⇌ Succinate [periplasm]

36. Citrate transport via diffusion (extracellular to periplasm) (CITtex)
   Citrate [extracellular] ⇌ Citrate [periplasm]
   Genes: G_WP_054449306__46__1

37. L-methionine transport via diffusion (extracellular to periplasm) (METtex)
   L-Methionine [extracellular] ⇌ L-Methionine [periplasm]

38. Molybdate transport via diffusion (extracellular to periplasm) (MOBDtex)
   Molybdate [extracellular] ⇌ Molybdate [periplasm]
   Genes: I6I48_RS30195

39. Nickel transport via diffusion (extracellular to periplasm) (NI2tex)
   Nickel [extracellular] ⇌ Nickel [periplasm]

40. Nicotinic acid transport via diffusion (extracellular to periplasm) (NACtex)
   Nicotinate [extracellular] ⇌ Nicotinate [periplasm]

41. Ammonia transport via diffusion (extracellular to periplasm) (NH4tex)
   Ammonium [extracellular] ⇌ Ammonium [periplasm]

42. Hydrogen peroxide transport via diffusion (external) (H2O2tex)
   Hydrogen peroxide [extracellular] ⇌ Hydrogen peroxide [periplasm]

43. L-alanine transport via diffusion (extracellular to periplasm) (ALAtex)
   L-Alanine [extracellular] ⇌ L-Alanine [periplasm]

44. L-ascorbate transport via diffusion (extracellular to periplasm) (ASCBtex)
   L-Ascorbate [extracellular] ⇌ L-Ascorbate [periplasm]

45. Butyrate transport via diffusion (extracellular to periplasm) (BUTtex)
   Butyrate (n-C4:0) [extracellular] ⇌ Butyrate (n-C4:0) [periplasm]

46. Iron (III) transport via diffusion (extracellular to periplasm) (FE3tex)
   Iron (Fe3+) [extracellular] ⇌ Iron (Fe3+) [periplasm]

47. Magnesium (Mg+2) transport via diffusion (extracellular to periplasm) (MG2tex)
   Magnesium [extracellular] ⇌ Magnesium [periplasm]
   Genes: I6I48_RS27320

48. Zinc (Zn+2) transport via diffusion (extracellular to periplasm) (Zn2tex)
   Zinc [extracellular] ⇌ Zinc [periplasm]

49. Cadmium (Cd+2) transport via diffusion (extracellular to periplasm) (CD2tex)
   Cadmium [extracellular] ⇌ Cadmium [periplasm]
   Genes: G_WP_020926284__46__1

50. CO2 transport via diffusion (extracellular to periplasm) (CO2tex)
   CO2 [extracellular] ⇌ CO2 [periplasm]

51. Cobalt (Co+2) transport via diffusion (extracellular to periplasm) (COBALT2tex)
   Co2+ [extracellular] ⇌ Co2+ [periplasm]

52. Cytosine transport via diffusion (extracellular to periplasm) (CSNtex)
   Cytosine [extracellular] ⇌ Cytosine [periplasm]

53. Xanthosine transport via diffusion (extracellular to periplasm) (XTSNtex)
   Xanthosine [extracellular] ⇌ Xanthosine [periplasm]
   Genes: I6I48_RS28770

54. L-cysteine transport via diffusion (extracellular to periplasm) (CYStex)
   L-Cysteine [extracellular] ⇌ L-Cysteine [periplasm]

55. H2s transport via diffusion (extracellular to periplasm) (H2Stex)
   Hydrogen sulfide [extracellular] ⇌ Hydrogen sulfide [periplasm]

56. CMP transport via diffusion (extracellular to periplasm) (CMPtex)
   CMP [extracellular] ⇌ CMP [periplasm]
   Genes: G_WP_107316744__46__1 or G_WP_020927827__46__1 or I6I48_RS29685 or I6I48_RS16605

57. Copper (Cu+2) transport via diffusion (extracellular to periplasm) (CU2tex)
   Copper [extracellular] ⇌ Copper [periplasm]

58. Chloride (Cl-1) transport via diffusion (extracellular to periplasm) (CLtex)
   Chloride [extracellular] ⇌ Chloride [periplasm]

59. Manganese (Mn+2) transport via diffusion (extracellular to periplasm) (MNtex)
   Manganese [extracellular] ⇌ Manganese [periplasm]

60. O-Acetyl-L-serine transport via diffusion (extracellular to periplasm) (ACSERtex)
   O-Acetyl-L-serine [extracellular] ⇌ O-Acetyl-L-serine [periplasm]
   Genes: I6I48_RS12595 or I6I48_RS07450

61. Malate transport via diffusion (extracellular to periplasm) (MALtex)
   L-Malate [extracellular] ⇌ L-Malate [periplasm]

62. Thiamine transport via diffusion (extracellular to periplasm) (THMtex)
   Thiamin [extracellular] ⇌ Thiamin [periplasm]

63. L-proline transport via diffusion (extracellular to periplasm) (PROtex)
   L-Proline [extracellular] ⇌ L-Proline [periplasm]

64. L-asparagine transport via diffusion (extracellular to periplasm) (ASNtex)
   L-Asparagine [extracellular] ⇌ L-Asparagine [periplasm]

65. Calcium (Ca+2) transport via diffusion (extracellular to periplasm) (CA2tex), EC 3.6.3.8
   Calcium [extracellular] ⇌ Calcium [periplasm]

66. D-Malate transport via diffusion (extracellular to periplasm) (MALDtex)
   D-Malate [extracellular] ⇌ D-Malate [periplasm]

67. Methanol transport via diffusion (extracellular to periplasm) (MEOHtex)
   Methanol [extracellular] ⇌ Methanol [periplasm]

68. Biotin transport via diffusion (extracellular to periplasm) (BTNtex)
   Biotin [extracellular] ⇌ Biotin [periplasm]
   Genes: G_WP_070781825__46__1

69. Pyridoxal transport via diffusion (extracellular) (PYDXtex)
   Pyridoxal [extracellular] ⇌ Pyridoxal [periplasm]

70. Nitrate transport via diffusion (extracellular to periplasm) (NO3tex)
   Nitrate [extracellular] ⇌ Nitrate [periplasm]

71. Allantoin transport via diffusion (extracellular to periplasm) (ALLTNtex)
   Allantoin [extracellular] ⇌ Allantoin [periplasm]

72. Ornithine transport via diffusion (extracellular to periplasm) (ORNtex)
   Ornithine [extracellular] ⇌ Ornithine [periplasm]

73. (S)-Propane-1,2-diol transport via diffusion (extracellular to periplasm) (12PPDStex)
   (S)-Propane-1,2-diol [extracellular] ⇌ (S)-Propane-1,2-diol [periplasm]

74. Alpha-ketoglutarate transport via diffusion (extracellular to periplasm) (AKGtex)
   2-Oxoglutarate [extracellular] ⇌ 2-Oxoglutarate [periplasm]

75. Propionate transport via diffusion (PPAtex)
   Propionate (n-C3:0) [extracellular] ⇌ Propionate (n-C3:0) [periplasm]

76. L-threonine transport via diffusion (extracellular to periplasm) (THRtex)
   L-Threonine [extracellular] ⇌ L-Threonine [periplasm]

77. Acetoacetate transport via diffusion (extracellular to periplasm) (ACACtex)
   Acetoacetate [extracellular] ⇌ Acetoacetate [periplasm]

78. Pyruvate transport via diffusion (extracellular to periplasm) (PYRtex)
   Pyruvate [extracellular] ⇌ Pyruvate [periplasm]

79. Adenine transport via diffusion (extracellular to periplasm) (ADEtex)
   Adenine [extracellular] ⇌ Adenine [periplasm]
   Genes: G_WP_223203233__46__1

80. L-galactonate transport via diffusion (extracellular to periplasm) (GALCTNLtex)
   L-Galactonate [extracellular] ⇌ L-Galactonate [periplasm]
   Genes: G_WP_024069974__46__1

81. L-histidine transport via diffusion (extracellular to periplasm) (HIStex)
   L-Histidine [extracellular] ⇌ L-Histidine [periplasm]
   Genes: I6I48_RS08250

82. Inositol transport via diffusion (extracellular to periplasm) (INSTtex)
   Myo-Inositol [extracellular] ⇌ Myo-Inositol [periplasm]
   Genes: I6I48_RS08230

83. Phosphonate transport via diffusion (extracellular to periplasm) (PPTtex)
   Phosphonate [extracellular] ⇌ Phosphonate [periplasm]
   Genes: I6I48_RS24170

84. L-arabinose transport via diffusion (extracellular to periplasm) (ARBtex)
   L-Arabinose [extracellular] ⇌ L-Arabinose [periplasm]
   Genes: I6I48_RS13170

85. Meso-2,6-Diaminoheptanedioate transport via diffusion (extracellular to periplasm) (26DAHtex)
   Meso-2,6-Diaminoheptanedioate [extracellular] ⇌ Meso-2,6-Diaminoheptanedioate [periplasm]
   Genes: G_WP_107316246__46__1

86. Quinate transport via diffusion (extracellular to periplasm) (QUIN2tex)
   Quinate [extracellular] ⇌ Quinate [periplasm]
   Genes: I6I48_RS05100

87. D-methionine transport via diffusion (extracellular to periplasm) (METDtex)
   D-Methionine [extracellular] ⇌ D-Methionine [periplasm]
   Genes: I6I48_RS05880 or I6I48_RS07320

88. Tungstate transport via diffusion (extracellular to periplasm) (TUNGStex)
   Tungstate [extracellular] ⇌ Tungstate [periplasm]
   Genes: G_WP_107316384__46__1

89. D-tartrate transport via diffusion (extracellular to periplasm) (TARTRDtex)
   D-tartrate [extracellular] ⇌ D-tartrate [periplasm]
   Genes: G_WP_107316208__46__1

90. Superoxide anion transport via diffusion (extracellular to periplasm) (O2Stex)
   Superoxide anion [extracellular] ⇌ Superoxide anion [periplasm]
   Genes: G_WP_054473736__46__1

91. Tetracycline transport via diffusion (extracellular to periplasm) (TTRCYCtex)
   Tetracycline [extracellular] ⇌ Tetracycline [periplasm]
   Genes: G_WP_107316163__46__1

92. Sodium transport via diffusion (extracellular to periplasm) (NAtex)
   Sodium [extracellular] ⇌ Sodium [periplasm]
   Genes: I6I48_RS30400